Tetrahydrobiopterin metabolism in Sutterella wadsworthensis HGA0223
Subsystem of AGORA2 Sutterella wadsworthensis HGA0223, a genome-scale metabolic model of Sutterella wadsworthensis HGA0223, version 2.01. It holds 4 reactions and 5 genes.

1. Sepiapterin aminohydrolase
   Water + proton + Sepiapterin ⇌ Ammonium + Xanthopterin-B2  (cytosol)
   Genes: HMPREF1476_RS09900

2. 6, 7-Dihydropteridine Reductase, EC 1.5.1.34
   6,7-dihydrobiopterin + proton + Nicotinamide adenine dinucleotide - reduced → Nicotinamide adenine dinucleotide + 5,6,7,8-tetrahydrobiopterin  (cytosol)
   Genes: HMPREF1476_RS08195 or HMPREF1476_RS12385 or HMPREF1476_RS12380

3. GTP Cyclohydrolase I, EC 3.5.4.16
   GTP + Water → 7,8-dihydroneopterin 3-triphosphate(4-) + Formate + proton  (cytosol)
   Genes: 1203554.3.2480_2.peg

4. NADPH:6, 7-Dihydropteridine Oxidoreductase Ec:1.5.1.34
   6,7-dihydrobiopterin + proton + Nicotinamide adenine dinucleotide phosphate - reduced → Nicotinamide adenine dinucleotide phosphate + 5,6,7,8-tetrahydrobiopterin  (cytosol)
   Genes: HMPREF1476_RS12385 or HMPREF1476_RS12380 or HMPREF1476_RS08195